One subsystem of blankName (saracardoso/Metabolic_Models), a genome-scale metabolic model of Homo sapiens: 11 reactions and 8 genes.

1. MAR01979, EC 1.1.1.145
   NAD+ + pregnenolone → H+ + NADH + pregn-5-ene-3,20-dione  (cytosol)
   Genes: HSD3B1 or HSD3B2
   Evidence: PMID 2243100, 2770297, 1944309, 12832414 Closed in the default model.

2. MAR01980, EC 5.3.3.1
   pregn-5-ene-3,20-dione → progesterone  (cytosol)
   Genes: HSD3B1 or HSD3B2
   Evidence: PMID 2243100, 2770297, 1944309, 12832414 Closed in the default model.

3. MAR01981, EC 1.14.99.9
   H+ + NADPH + O2 + progesterone → 17alpha-hydroxyprogesterone + H2O + NADP+  (cytosol)
   Genes: CYP17A1
   Evidence: PMID 10406467

4. MAR01985, EC 1.14.99.-
   17alpha-hydroxyprogesterone + NADPH + O2 → 4-androstene-3,17-dione + acetate + H2O + NADP+  (cytosol)
   Genes: CYP17A1 or BCO2
   Evidence: PMID 7578007, 10049998, 10049998, 7578007

5. MAR01988, EC 1.14.99.10
   17alpha-hydroxyprogesterone + H+ + NADPH + O2 → 11-deoxycortisol + H2O + NADP+  (cytosol)
   Genes: CYP21A2
   Evidence: PMID 3487786, 3038528

6. MAR01987, EC 1.14.99.-
   17alpha-hydroxyprogesterone + NADPH + O2 ⇌ 4-androstene-3,17-dione + acetate + H2O + NADP+  (endoplasmic reticulum)
   Genes: CYP17A1 or BCO2
   Evidence: PMID 7578007, 10049998, 10049998, 7578007

7. MAR01995, EC 1.14.15.4
   11-deoxycortisol + H+ + NADPH + O2 → cortisol + H2O + NADP+  (mitochondria)
   Genes: CYP11B1 or CYP11B2
   Evidence: PMID 2592361, 1741400, 9536209 Closed in the default model.

8. MAR02000, EC 1.14.15.4, 1.14.99.-
   cortisol + H+ + 2 NADPH + O2 → 11beta-hydroxyandrost-4-ene-3,17-dione + acetate + 2 H2O + 2 NADP+  (mitochondria)
   Genes: CYP17A1 or CYP11B1 or CYP11B2 or BCO2
   Evidence: PMID 10049998

9. MAR01996, EC 1.1.1.146
   cortisol + NADP+ → cortisone + H+ + NADPH  (cytosol)
   Genes: HSD11B1
   Evidence: PMID 1885595 Closed in the default model.

10. MAR01999, EC 1.14.15.4, 1.14.99.9
   cortisol + H+ + 2 NADPH + O2 → 11beta-hydroxyandrost-4-ene-3,17-dione + acetate + 2 H2O + 2 NADP+  (cytosol)
   Genes: CYP17A1 or CYP11B1 or CYP11B2 or BCO2
   Evidence: PMID 10049998

11. MAR02001, EC 1.14.15.4, 1.14.99.-
   cortisol + H+ + 2 NADPH + O2 → 11beta-hydroxyandrost-4-ene-3,17-dione + acetate + 2 H2O + 2 NADP+  (endoplasmic reticulum)
   Genes: CYP17A1 or CYP11B1 or CYP11B2 or BCO2
   Evidence: PMID 10049998

Genes: HSD3B1, HSD3B2, CYP17A1, BCO2, CYP21A2, CYP11B1, CYP11B2, HSD11B1

Subsystem: Glucocorticoid biosynthesis